Purine metabolism in Gardnerella vaginalis
Subsystem of 2702.152 (emmamglass/Gardnerella_Pangenome), a genome-scale metabolic model of Gardnerella vaginalis. It holds 67 reactions and 73 genes.
The model file names no subsystems; reactions are grouped by the subsystem or pathway that their identifiers have in BiGG, VMH, KEGG or MetaCyc, so a group may be only a fragment of its pathway.
Identifiers like abf:AMK58_07700 are KEGG genes, often of other species, which seem to stand in for this genome's matching genes.

1. Adp-Ribose Pyrophosphatase, EC 3.6.1.-, 3.6.1.13, 3.6.1.21
   ADPribose + H2O -> AMP + 2 H+ + ribose-5-phosphate  (cytosol)
   Genes: abf:AMK58_07700

2. Sulfate Adenylyltransferase, EC 2.7.7.4
   APS + PPi -> Sulfate + ATP  (cytosol)
   Genes: pmob:HG718_01310 or gak:X907_0578 or rpe:RPE_1761 or azt:TSH58p_03810 or abq:ABAZ39_06030

3. Adenylylsulfate Kinase, EC 2.7.1.25
   ATP + APS <-> 3-phosphoadenylylsulfate + ADP + H+  (cytosol)
   Genes: pmob:HG718_01310 or gak:X907_0578 or rpe:RPE_1761 or azt:TSH58p_03810 or abq:ABAZ39_06030

4. Phosphoribosylaminoimidazole-Succinocarboxamide Synthetase, EC 6.3.2.6
   5'-Phosphoribosyl-4-carboxy-5-aminoimidazole + ATP + L-Aspartate -> SAICAR + ADP + Phosphate + 2 H+  (cytosol)
   Genes: gvh:HMPREF9231_0695

5. 6-N-(1,2-Dicarboxyethyl)Amp Amp-Lyase, EC 4.3.2.2
   SAICAR <-> Fumarate + AICAR  (cytosol)
   Genes: gvh:HMPREF9231_0908

6. 6-N-(1,2-dicarboxyethyl)AMP AMP-lyase, EC 4.3.2.2
   Adenylosuccinate <-> AMP + Fumarate  (cytosol)
   Genes: gvh:HMPREF9231_0908

7. 10-Formyltetrahydrofolate:5'-phosphoribosyl-5-amino-4-, EC 2.1.2.3
   AICAR + 10-Formyltetrahydrofolate <-> FAICAR + Tetrahydrofolate  (cytosol)
   Genes: gvh:HMPREF9231_0718

8. Phosphoribosylglycinamide Formyltransferase, EC 2.1.2.2
   10-Formyltetrahydrofolate + GAR <-> H+ + Tetrahydrofolate + N-Formyl-GAR  (cytosol)
   Genes: gvh:HMPREF9231_0696

9. Phosphoribosylformylglycinamidine Synthase, EC 6.3.5.3
   H2O + ATP + L-Glutamine + N-Formyl-GAR -> ADP + Phosphate + L-Glutamate + H+ + 5'-Phosphoribosylformylglycinamidine  (cytosol)
   Genes: gvh:HMPREF9231_0694

10. Phosphoribosylformylglycinamidine Cyclo-Ligase, EC 6.3.3.1
   5'-Phosphoribosylformylglycinamidine + ATP <-> ADP + Phosphate + H+ + AIR  (cytosol)
   Genes: gvh:HMPREF9231_0692 or erm:EYR00_11420 or clt:CM240_2724 or ruk:A4V00_16220

11. 5-Amino-1-(5-Phospho-D-Ribosyl)Imidazole:Carbon-Dioxide Ligase (Adp-Forming), EC 6.3.4.18
   H2CO3 + AIR + ATP -> 5-phosphoribosyl-5-carboxyaminoimidazole + ADP + Phosphate + 2 H+  (cytosol)
   Genes: gvg:HMPREF0421_20882

12. IMP 1,2-hydrolase (decyclizing), EC 2.1.2.3, 3.5.4.10
   FAICAR -> H2O + IMP  (cytosol)
   Genes: gvh:HMPREF9231_0718

13. ADENYLOSUCCINATE-SYNTHASE-RXN, EC 6.3.4.4
   GTP + L-Aspartate + IMP -> Adenylosuccinate + Phosphate + GDP + 2 H+  (cytosol)
   Genes: gvg:HMPREF0421_20055

14. IMP dehydrogenase, EC 1.1.1.205
   H2O + NAD + IMP <-> NADH + H+ + XMP  (cytosol)
   Genes: gvg:HMPREF0421_20943 or gvh:HMPREF9231_0768

15. Gmp Synthetase, EC 6.3.4.1, 6.3.5.2
   ATP + NH3 + XMP -> PPi + AMP + 3 H+ + GMP  (cytosol)
   Genes: gvh:HMPREF9231_0973

16. Guanylate Kinase, EC 2.7.4.8
   ATP + H+ + GMP <-> GDP + ADP  (cytosol)
   Genes: gvg:HMPREF0421_20760

17. 5'-AMP nucleotidase, EC 3.1.3.5
   H2O + GMP <-> Phosphate + Guanosine  (cytosol)
   Genes: bih:BIP78_1623

18. Guanosine ribohydrolase, EC 3.2.2.1
   Guanosine + H2O <-> Guanine + beta-D-Ribofuranose  (cytosol)
   Genes: gvg:HMPREF0421_21146 or gvh:HMPREF9231_1032 or tta:Theth_1215

19. Diphosphate 5-Phospho-Alpha-D-Ribosyltransferase, EC 2.4.2.22, 2.4.2.7, 2.4.2.8
   Guanine + PRPP -> GMP + PPi + H+  (cytosol)
   Genes: gvg:HMPREF0421_20441 or syf:Synpcc7942_2454 or gvg:HMPREF0421_20854 or gvh:HMPREF9231_0433

20. Inosinase, EC 3.2.2.1, 3.2.2.2
   Inosine + H2O <-> HYXN + beta-D-Ribofuranose  (cytosol)
   Genes: gvg:HMPREF0421_21146 or gvh:HMPREF9231_1032 or tta:Theth_1215

21. Hypoxanthine Phosphoribosyltransferase, EC 2.4.2.8
   HYXN + PRPP -> IMP + PPi + H+  (cytosol)
   Genes: gvg:HMPREF0421_20441

22. 5'-AMP nucleotidase, EC 3.1.3.5, 3.1.3.99
   H2O + IMP <-> Phosphate + Inosine  (cytosol)
   Genes: bih:BIP78_1623

23. N-Ribosyladenine Ribohydrolase, EC 3.2.2.1, 3.2.2.7
   Adenosine + H2O <-> Adenine + beta-D-Ribofuranose  (cytosol)
   Genes: gvg:HMPREF0421_21146 or gvh:HMPREF9231_1032 or tta:Theth_1215

24. ADENPRIBOSYLTRAN-RXN, EC 2.4.2.7, 2.4.2.8
   Adenine + PRPP -> PPi + AMP + H+  (cytosol)
   Genes: gvg:HMPREF0421_20441 or syf:Synpcc7942_2454 or gvg:HMPREF0421_20854

25. Amp Phosphoribohydrolase, EC 3.2.2.4
   H2O + AMP <-> alpha-D-Ribose 5-phosphate + Adenine  (cytosol)
   Genes: prag:EKN56_03970

26. GMP synthase, EC 6.3.5.2
   H2O + ATP + L-Glutamine + XMP -> PPi + AMP + L-Glutamate + 3 H+ + GMP  (cytosol)
   Genes: gvh:HMPREF9231_0973

27. Xanthosine 5'-Phosphate Phosphohydrolase, EC 3.1.3.5
   H2O + XMP -> Phosphate + Xanthosine  (cytosol)
   Genes: bih:BIP78_1623

28. RXN0-363, EC 3.2.2.1, 3.2.2.8
   Xanthosine + H2O <-> D-Ribose + XAN  (cytosol)
   Genes: gvg:HMPREF0421_21146 or gvh:HMPREF9231_1032 or tta:Theth_1215

29. Xmp:Pyrophosphate Phosphoribosyltransferase, EC 2.4.2.22, 2.4.2.8
   XAN + PRPP -> XMP + PPi + H+  (cytosol)
   Genes: gvg:HMPREF0421_20441 or gvh:HMPREF9231_0433

30. Deoxyadenosine 5'-Triphosphate:Dna Deoxynucleotidyltransferase (Dna-Directed), EC 2.7.7.7
   PPi -> dATP  (cytosol)
   Genes: pcar:PC2016_2069 or sphd:HY78_02190 or sti:Sthe_0940 or hcv:FTV88_1571 or doe:DENOEST_3259 or gvh:HMPREF9231_0991 or gvg:HMPREF0421_20044 or brm:Bmur_2247 or gvh:HMPREF9231_0826 or gvh:HMPREF9231_0002 or hho:HydHO_0530 or acg:AWM71_02820 or stek:AXG53_12625 or gvg:HMPREF0421_20519 or gvg:HMPREF0421_21184 or gvh:HMPREF9231_1282

31. dATP:pyruvate 2-O-phosphotransferase, EC 2.7.1.40
   dADP + Phosphoenolpyruvate + H+ <-> Pyruvate + dATP  (cytosol)
   Genes: gvg:HMPREF0421_20976

32. GTP:pyruvate 2-O-phosphotransferase, EC 2.7.1.40
   GDP + Phosphoenolpyruvate + H+ <-> Pyruvate + GTP  (cytosol)
   Genes: gvg:HMPREF0421_20976

33. dATP:pyruvate O2-phosphotransferase, EC 2.7.1.40
   Phosphoenolpyruvate + H+ + dGDP <-> Pyruvate + dGTP  (cytosol)
   Genes: gvg:HMPREF0421_20976

34. 2'-Deoxyguanosine 5'-triphosphate diphosphohydrolase, EC 3.6.1.-, 3.6.1.19
   H2O + dGTP -> PPi + 2 H+ + dGMP  (cytosol)
   Genes: cst:CLOST_0588 or gvh:HMPREF9231_1158

35. Dgmp Phosphotransferase, EC 2.7.4.12, 2.7.4.8
   dGMP + ATP + H+ <-> dGDP + ADP  (cytosol)
   Genes: gvg:HMPREF0421_20760

36. 2'-Deoxyguanosine 5'-diphosphate:oxidized-thioredoxin, EC 1.17.4.1
   GDP + trdrd <-> H2O + dGDP + trdox  (cytosol)
   Genes: gvg:HMPREF0421_21333 or mev:Metev_0772 or gvh:HMPREF9231_0189

37. 2'-Deoxyadenosine 5'-diphosphate:oxidized-thioredoxin, EC 1.17.4.1
   ADP + trdrd <-> H2O + dADP + trdox  (cytosol)
   Genes: gvg:HMPREF0421_21333 or mev:Metev_0772 or gvh:HMPREF9231_0189

38. Atp:Damp Phosphotransferase, EC 2.7.4.11, 2.7.4.3
   ATP + H+ + dAMP <-> ADP + dADP  (cytosol)
   Genes: gvg:HMPREF0421_21262

39. 2'-Deoxyguanosine 5'-monophosphate phosphohydrolase, EC 3.1.3.5
   H2O + dGMP -> Deoxyguanosine + Phosphate  (cytosol)
   Genes: bih:BIP78_1623

40. dGTP triphosphohydrolase, EC 3.1.5.1
   H2O + dGTP <-> Triphosphate + Deoxyguanosine + H+  (cytosol)
   Genes: gvg:HMPREF0421_20910

41. Deoxyguanosine 5'-Triphosphate:Dna Deoxynucleotidyltransferase (Dna-Directed), EC 2.7.7.7
   PPi -> dGTP  (cytosol)
   Genes: pcar:PC2016_2069 or sphd:HY78_02190 or sti:Sthe_0940 or hcv:FTV88_1571 or doe:DENOEST_3259 or gvh:HMPREF9231_0991 or gvg:HMPREF0421_20044 or brm:Bmur_2247 or gvh:HMPREF9231_0826 or gvh:HMPREF9231_0002 or hho:HydHO_0530 or acg:AWM71_02820 or stek:AXG53_12625 or gvg:HMPREF0421_20519 or gvg:HMPREF0421_21184 or gvh:HMPREF9231_1282

42. Adenylate Cyclase, Nucleus, EC 4.6.1.1
   ATP -> cAMP + PPi + H+  (cytosol)
   Genes: aba:Acid345_2395 or arp:NIES39_A07050 or ter:Tery_3412

43. Guanylate Cyclase, Nucleus, EC 4.6.1.1, 4.6.1.2
   GTP -> cGMP + PPi + H+  (cytosol)
   Genes: aba:Acid345_2395 or arp:NIES39_A07050 or ter:Tery_3412

44. 3.6.4.9-RXN, EC 3.6.1.15, 3.6.1.3, 3.6.1.5
   H2O + ATP -> ADP + Phosphate + H+  (cytosol)
   Genes: cki:Calkr_2296 or cben:EG339_12470 or cmq:B840_02390

45. 1-(5'-Phosphoribosyl)-5-Amino-4-Imidazolecarboxamide:Pyrophosphate Phosphoribosyltransferase, EC 2.4.2.7
   5-Amino-4-imidazolecarboxyamide + PRPP -> AICAR + PPi + H+  (cytosol)
   Genes: syf:Synpcc7942_2454 or gvg:HMPREF0421_20854

46. 2'-Deoxyinosine-5'-triphosphate pyrophosphohydrolase, EC 3.6.1.-, 3.6.1.19
   dITP + H2O -> dIMP + PPi + 2 H+  (cytosol)
   Genes: cst:CLOST_0588 or gvh:HMPREF9231_1158

47. GTP diphosphohydrolase (diphosphate-forming), EC 3.6.1.19, 3.6.1.8
   H2O + GTP -> PPi + 2 H+ + GMP  (cytosol)
   Genes: cst:CLOST_0588 or gvh:HMPREF9231_1158

48. Inosine 5'-triphosphate pyrophosphohydrolase, EC 3.6.1.-, 3.6.1.19, 3.6.1.8
   ITP + H2O -> PPi + 2 H+ + IMP  (cytosol)
   Genes: cst:CLOST_0588 or gvh:HMPREF9231_1158

49. APS:ATP adenylyltransferase, EC 2.7.7.53
   ATP + APS -> AppppA + Sulfate + H+  (cytosol)
   Genes: cef:CE0265

50. P1,P4-Bis(5'-Adenosyl)-Tetraphosphate Adenylohydrolase, EC 3.6.1.17, 3.6.1.61
   H2O + AppppA <-> ATP + AMP + H+  (cytosol)
   Genes: pas:Pars_2202

51. ADP:ATP adenylyltransferase, EC 2.7.7.53
   ATP + ADP -> Phosphate + H+ + AppppA  (cytosol)
   Genes: cef:CE0265

52. AMP polynucleotidylexotransferase, EC 2.7.7.19, 2.7.7.48, 2.7.7.6
   PPi -> ATP  (cytosol)
   Genes: gvh:HMPREF9231_0803 or gvh:HMPREF9231_0330 or gvh:HMPREF9231_0331 or gvg:HMPREF0421_21258

53. Gtp:Rna Guanylyltransferase (Dna-Directed), EC 2.7.7.48, 2.7.7.6
   PPi -> GTP  (cytosol)
   Genes: gvh:HMPREF9231_0803 or gvh:HMPREF9231_0330 or gvh:HMPREF9231_0331 or gvg:HMPREF0421_21258

54. 5-carboxyamino-1-(5-phospho-D-ribosyl)imidazole carboxymutase, EC 5.4.99.18
   5'-Phosphoribosyl-4-carboxy-5-aminoimidazole -> H+ + 5-phosphoribosyl-5-carboxyaminoimidazole  (cytosol)
   Genes: gvg:HMPREF0421_20883

55. Gtp Diphosphokinase, EC 2.7.6.5
   ATP + GTP <-> AMP + 2 H+ + Guanosine 5'-triphosphate,3'-diphosphate  (cytosol)
   Genes: gvg:HMPREF0421_21112 or gvh:HMPREF9231_0928

56. Guanosine-5'-Triphosphate,3'-Diphosphate Pyrophosphatase, EC 3.6.1.11, 3.6.1.40
   Guanosine 5'-triphosphate,3'-diphosphate + H2O -> Guanosine 3',5'-bis(diphosphate) + Phosphate + H+  (cytosol)
   Genes: gvg:HMPREF0421_20721

57. Guanosine-3',5'-bis(diphosphate) 3'-pyrophosphohydrolase, EC 3.1.7.2
   H2O + Guanosine 3',5'-bis(diphosphate) -> PPi + GDP  (cytosol)
   Genes: gvh:HMPREF9231_0928

58. Polyribonucleotide:Phosphate Guanylyltransferase, EC 2.7.7.8
   Phosphate -> GDP  (cytosol)
   Genes: gvg:HMPREF0421_20335

59. Polyribonucleotide:Phosphate Adenylyltransferase, EC 2.7.7.8
   Phosphate -> ADP  (cytosol)
   Genes: gvg:HMPREF0421_20335

60. 5'-Nucleotidase, EC 3.1.3.5
   H2O + AMP -> Phosphate + Adenosine  (cytosol)
   Genes: bih:BIP78_1623

61. 2'-Deoxyadenosine 5'-monophosphate phosphohydrolase, EC 3.1.3.5
   dAMP + H2O -> Deoxyadenosine + Phosphate  (cytosol)
   Genes: bih:BIP78_1623

62. P1,P4-Bis(5'-nucleosyl)-tetraphosphate nucleotidohydrolase, EC 3.6.1.17
   XppppX + H2O -> H+ + XMP + XTP  (cytosol)
   Genes: pas:Pars_2202

63. XTP pyrophosphohydrolase, EC 3.6.1.-, 3.6.1.19, 3.6.1.66
   XTP + H2O -> PPi + 2 H+ + XMP  (cytosol)
   Genes: cst:CLOST_0588 or gvh:HMPREF9231_1158

64. Bis(5'-Nucleosyl)-Tetraphosphatase (Asymmetrical), EC 3.6.1.17
   GppppG + H2O -> GTP + H+ + GMP  (cytosol)
   Genes: pas:Pars_2202

65. Adenylokinase, EC 2.7.4.3
   ATP + AMP + H+ <-> 2 ADP  (cytosol)
   Genes: gvg:HMPREF0421_21262

66. Glutamine Ribosylpyrophosphate 5-Phosphate Amidotransferase, EC 2.4.2.14
   H2O + L-Glutamine + PRPP -> PPi + L-Glutamate + H+ + 5-Phosphoribosylamine  (cytosol)
   Genes: gvg:HMPREF0421_20875

67. Phosphoribosylglycinamide Synthetase, EC 6.3.4.13
   5-Phosphoribosylamine + ATP + Glycine -> ADP + Phosphate + H+ + GAR  (cytosol)
   Genes: gvg:HMPREF0421_20877

Genes: abf:AMK58_07700, pmob:HG718_01310, gak:X907_0578, rpe:RPE_1761, azt:TSH58p_03810, abq:ABAZ39_06030, gvh:HMPREF9231_0695, gvg:HMPREF0421_20441, syf:Synpcc7942_2454, gvg:HMPREF0421_20854, gvh:HMPREF9231_0433, pcar:PC2016_2069, sphd:HY78_02190, sti:Sthe_0940, hcv:FTV88_1571, doe:DENOEST_3259, gvh:HMPREF9231_0991, gvg:HMPREF0421_20044, brm:Bmur_2247, gvh:HMPREF9231_0826, gvh:HMPREF9231_0002, hho:HydHO_0530, acg:AWM71_02820, stek:AXG53_12625, gvg:HMPREF0421_20519, gvg:HMPREF0421_21184, gvh:HMPREF9231_1282, aba:Acid345_2395, arp:NIES39_A07050, ter:Tery_3412, gvg:HMPREF0421_20882, gvh:HMPREF9231_0718, gvg:HMPREF0421_20760, cki:Calkr_2296, cben:EG339_12470, cmq:B840_02390, cst:CLOST_0588, gvh:HMPREF9231_1158, gvg:HMPREF0421_20721, gvg:HMPREF0421_20976, cef:CE0265, gvh:HMPREF9231_0696, gvh:HMPREF9231_0803, gvh:HMPREF9231_0330, gvh:HMPREF9231_0331, gvg:HMPREF0421_21258, gvg:HMPREF0421_20883, gvh:HMPREF9231_0692, erm:EYR00_11420, clt:CM240_2724, ruk:A4V00_16220, gvg:HMPREF0421_21333, mev:Metev_0772, gvh:HMPREF9231_0189, gvg:HMPREF0421_21112, gvh:HMPREF9231_0928, gvg:HMPREF0421_20055, gvg:HMPREF0421_21146, gvh:HMPREF9231_1032, tta:Theth_1215, gvh:HMPREF9231_0973, gvg:HMPREF0421_20335, gvg:HMPREF0421_20943, gvh:HMPREF9231_0768, bih:BIP78_1623, gvg:HMPREF0421_20877, pas:Pars_2202, gvg:HMPREF0421_21262, gvg:HMPREF0421_20910, gvh:HMPREF9231_0694, gvg:HMPREF0421_20875, gvh:HMPREF9231_0908, prag:EKN56_03970